One subsystem of Path2Models BMID000000140469, a genome-scale metabolic model of Synechocystis sp. PCC 6803: 5 reactions and 7 genes.
The model assigns no subsystems; reactions are grouped by the KEGG pathway of their KEGG reaction, so a group may be only a fragment of its pathway. Arrows are two-way because the pipeline did not curate directions.

1. D-Ribulose-5-phosphate 3-epimerase, EC 5.1.3.1
   D-xylulose 5-phosphate(2-) <=> D-ribulose 5-phosphate(2-)  (intracellular)
   Genes: sll0807 or MetaCyc_GJOT_1581_MONOMER

2. UDP-glucose:NAD+ 6-oxidoreductase, EC 1.1.1.22
   H2O + UDP-D-glucose(2-) + 2 NAD(+) <=> 3 H(+) + 2 NADH(2-) + UDP-alpha-D-glucuronate(3-)  (intracellular)
   Genes: slr1299 or MetaCyc_GJOT_276_MONOMER

3. UTP:alpha-D-glucose-1-phosphate uridylyltransferase, EC 2.7.7.9
   H(+) + diphosphate(3-) + UDP-D-glucose(2-) <=> H(+) + UTP (3-) + alpha-D-glucose 1-phosphate(2-)  (intracellular)
   Genes: MetaCyc_GJOT_2293_MONOMER

4. L-Arabitol:NADP+ 1-oxidoreductase, EC 1.1.1.21
   H(+) + L-arabinopyranose + NADPH <=> NADP(+) + L-arabinitol  (intracellular)
   Genes: MetaCyc_GJOT_1851_MONOMER

5. 2,5-dioxopentanoate:NADP+ 5-oxidoreductase, EC 1.2.1.-, 1.2.1.26, 1.2.1.3
   H2O + NADP(+) + 2,5-dioxopentanoate <=> 2 H(+) + 2-oxoglutarate + NADPH  (intracellular)
   Genes: slr0091

Subsystem: Pentose and glucuronate interconversions